One subsystem of KBase model GCF_000011545.1, a genome-scale metabolic model of Burkholderia pseudomallei K96243: 7 reactions and 10 genes.
The model file names no subsystems; reactions are grouped by the subsystem or pathway that their identifiers have in BiGG, VMH, KEGG or MetaCyc, so a group may be only a fragment of its pathway.

1. ATP:D-fructose-1-phosphate 6-phosphotransferase, EC 2.7.1.56
   ATP + D-fructose-1-phosphate <-> ADP + H+ + D-fructose-1,6-bisphosphate  (cytosol)
   Genes: BPSS1957
   KEGG R02071

2. D-sorbitol-6-phosphate:NAD 2-oxidoreductase, EC 1.1.1.140
   NAD + Sorbitol 6-phosphate <-> NADH + H+ + D-fructose-6-phosphate  (cytosol)
   Genes: BPSS0258
   KEGG R07133

3. D-Fructose 1-phosphate D-glyceraldehyde-3-phosphate-lyase, EC 4.1.2.13
   D-fructose-1-phosphate <-> Glycerone-phosphate + D-Glyceraldehyde  (cytosol)
   Genes: BPSL0798
   KEGG R02568

4. D-Glucitol:NAD+ 2-oxidoreductase, EC 1.1.1.124, 1.1.1.138, 1.1.1.14
   NAD + Sorbitol <-> NADH + H+ + D-Fructose  (cytosol)
   Genes: BPSL0826
   KEGG R00875

5. D-Mannose 6-phosphate 1,6-phosphomutase, EC 5.4.2.8
   D-mannose-6-phosphate <-> D-Mannose1-phosphate  (cytosol)
   Genes: BPSL2666
   KEGG R01818

6. GDP:D-mannose-1-phosphate guanylyltransferase, EC 2.7.7.22
   GDP + D-Mannose1-phosphate <-> Phosphate + GDP-mannose  (cytosol)
   Genes: BPSS1835 and BPSL0605 and BPSL2810
   KEGG R00883

7. GDP-mannose 4,6-hydro-lyase (GDP-4-dehydro-6-deoxy-D-mannose-forming), EC 4.2.1.47
   GDP-mannose -> H2O + GDP-4-dehydro-D-rhamnose  (cytosol)
   Genes: BPSS1688 and BPSL2797
   KEGG R00888

Genes: BPSS1688, BPSL2797, BPSS1957, BPSS0258, BPSL0798, BPSS1835, BPSL0605, BPSL2810, BPSL0826, BPSL2666

Subsystem: Fructose and mannose metabolism